A KEGG organism pathway
Organism: Clostridium sp. SY8519 (Prokaryotes > Bacteria > Clostridia > Clostridium)
Projected from a reference pathway through KEGG orthologs, so not all of it need apply to this organism.
Only part of this genome's gene assignments is listed here.

Reactions
* L-Tyrosine => L-Tyrosyl-tRNA(Tyr). ATP + L-Tyrosine + tRNA(Tyr) <=> AMP + Diphosphate + L-Tyrosyl-tRNA(Tyr) (R02918, EC 6.1.1.1). Catalysed by tyrosyl-tRNA synthetase: CXIVA_10830.
* L-Alanine => L-Alanyl-tRNA. ATP + L-Alanine + tRNA(Ala) <=> AMP + Diphosphate + L-Alanyl-tRNA (R03038, EC 6.1.1.7). Catalysed by alanyl-tRNA synthetase: CXIVA_19500, CXIVA_24560.
* L-Arginine => L-Arginyl-tRNA(Arg). ATP + L-Arginine + tRNA(Arg) <=> AMP + Diphosphate + L-Arginyl-tRNA(Arg) (R03646, EC 6.1.1.19). Catalysed by arginyl-tRNA synthetase: ArgS (CXIVA_02510).
* L-Asparagine => L-Asparaginyl-tRNA(Asn). ATP + L-Asparagine + tRNA(Asn) <=> AMP + Diphosphate + L-Asparaginyl-tRNA(Asn) (R03648, EC 6.1.1.22). Catalysed by asparaginyl-tRNA synthetase: CXIVA_16660.
* L-Cysteine => L-Cysteinyl-tRNA(Cys). ATP + L-Cysteine + tRNA(Cys) <=> AMP + Diphosphate + L-Cysteinyl-tRNA(Cys) (R03650, EC 6.1.1.16). Catalysed by cysteinyl-tRNA synthetase: CXIVA_19830.
* L-Glutamine => Glutaminyl-tRNA. ATP + L-Glutamine + tRNA(Gln) <=> AMP + Diphosphate + Glutaminyl-tRNA (R03652, EC 6.1.1.18). Catalysed by glutaminyl-tRNA synthetase: GlnS (CXIVA_21440).
* Glycine => Glycyl-tRNA(Gly). ATP + Glycine + tRNA(Gly) <=> AMP + Diphosphate + Glycyl-tRNA(Gly) (R03654, EC 6.1.1.14). Catalysed by glycyl-tRNA synthetase: CXIVA_21960.
* L-Histidine => L-Histidyl-tRNA(His). ATP + L-Histidine + tRNA(His) <=> AMP + Diphosphate + L-Histidyl-tRNA(His) (R03655, EC 6.1.1.21). Catalysed by histidyl-tRNA synthetase: HisS (CXIVA_08420).
* L-Isoleucine => L-Isoleucyl-tRNA(Ile). ATP + L-Isoleucine + tRNA(Ile) <=> AMP + Diphosphate + L-Isoleucyl-tRNA(Ile) (R03656, EC 6.1.1.5). Catalysed by isoleucyl-tRNA synthetase: CXIVA_05320.
* L-Leucine => L-Leucyl-tRNA. ATP + L-Leucine + tRNA(Leu) <=> AMP + Diphosphate + L-Leucyl-tRNA (R03657, EC 6.1.1.4). Catalysed by leucyl-tRNA synthetase: LeuS (CXIVA_23760).
* L-Lysine => L-Lysyl-tRNA. ATP + L-Lysine + tRNA(Lys) <=> AMP + Diphosphate + L-Lysyl-tRNA (R03658, EC 6.1.1.6). Catalysed by lysyl-tRNA synthetase, class II: CXIVA_07500.
* L-Methionine => L-Methionyl-tRNA. ATP + L-Methionine + tRNA(Met) <=> AMP + Diphosphate + L-Methionyl-tRNA (R03659, EC 6.1.1.10). Catalysed by methionyl-tRNA synthetase: CXIVA_10850.
* L-Methionyl-tRNA + 10-Formyltetrahydrofolate <=> Tetrahydrofolate + N-Formylmethionyl-tRNA (R03940, EC 2.1.2.9). Catalysed by methionyl-tRNA formyltransferase: Fmt (CXIVA_25960).
* L-Phenylalanine => L-Phenylalanyl-tRNA(Phe). ATP + L-Phenylalanine + tRNA(Phe) <=> AMP + Diphosphate + L-Phenylalanyl-tRNA(Phe) (R03660, EC 6.1.1.20). Catalysed by phenylalanyl-tRNA synthetase alpha chain: CXIVA_24010; phenylalanyl-tRNA synthetase beta chain: CXIVA_24000.
* L-Proline => L-Prolyl-tRNA(Pro). ATP + L-Proline + tRNA(Pro) <=> AMP + Diphosphate + L-Prolyl-tRNA(Pro) (R03661, EC 6.1.1.15). Catalysed by prolyl-tRNA synthetase: CXIVA_11770.
* L-Serine => L-Seryl-tRNA(Ser). ATP + L-Serine + tRNA(Ser) <=> AMP + Diphosphate + L-Seryl-tRNA(Ser) (R03662, EC 6.1.1.11). Catalysed by seryl-tRNA synthetase: SerS (CXIVA_16760).
* L-Threonine => L-Threonyl-tRNA(Thr). ATP + L-Threonine + tRNA(Thr) <=> AMP + Diphosphate + L-Threonyl-tRNA(Thr) (R03663, EC 6.1.1.3). Catalysed by threonyl-tRNA synthetase: CXIVA_02630.
* L-Tryptophan => L-Tryptophanyl-tRNA(Trp). ATP + L-Tryptophan + tRNA(Trp) <=> AMP + Diphosphate + L-Tryptophanyl-tRNA(Trp) (R03664, EC 6.1.1.2). Catalysed by tryptophanyl-tRNA synthetase: TrpS (CXIVA_22200).
* L-Valine => L-Valyl-tRNA(Val). ATP + L-Valine + tRNA(Val) <=> AMP + Diphosphate + L-Valyl-tRNA(Val) (R03665, EC 6.1.1.9). Catalysed by valyl-tRNA synthetase: CXIVA_13800.
* L-Aspartate => L-Aspartyl-tRNA(Asp). tRNA(Asp) + L-Aspartate + ATP <=> L-Aspartyl-tRNA(Asp) + Diphosphate + AMP (R05577, EC 6.1.1.12). Catalysed by aspartyl-tRNA synthetase: CXIVA_08410.
* L-Glutamate => L-Glutamyl-tRNA(Glu). tRNA(Glu) + L-Glutamate + ATP <=> L-Glutamyl-tRNA(Glu) + Diphosphate + AMP (R05578, EC 6.1.1.17). Catalysed by glutamyl-tRNA synthetase: CXIVA_13400.
* L-Serine => L-Seryl-tRNA(Sec). ATP + L-Serine + tRNA(Sec) <=> AMP + Diphosphate + L-Seryl-tRNA(Sec) (R08218, EC 6.1.1.11). Catalysed by seryl-tRNA synthetase: SerS.

Other genes on the map
* CXIVA_t00310: tRNA-Asn [K14220]
* CXIVA_t00400: tRNA-Gly [K14225]

Name of this pathway: Aminoacyl-tRNA biosynthesis - Clostridium sp. SY8519
KEGG pathway cls00970
Class: Genetic Information Processing > Translation
